BiGGr 562_45678: Alternate Carbon Metabolism (part 2 of 2)
Organism: Escherichia coli (genome 562.45678)
233 reactions and 223 genes.
The model file names no subsystems; reactions are grouped by the subsystem or pathway that their identifiers have in BiGG, VMH, KEGG or MetaCyc, so a group may be only a fragment of its pathway.

116. 2-hydroxy-6-ketononotrienedioate hydrolase (HKNTDH_1), EC 3.7.1.14
   H2O + 2-hydroxy-6-oxonona-2,4,7-trienedioate -> fumarate(2-) + hydron + 2-oxopent-4-enoate  (cytosol)
   Genes: LFMAKBMB_03487

117. hexokinase (D-mannose:ATP) (HEX4), EC 2.7.1.1, 2.7.1.7
   ATP(4-) + D-mannopyranose -> ADP(3-) + hydron + alpha-D-mannose 6-phosphate(2-)  (cytosol)

118. mannose 6-phosphate phosphatase (MN6PP)
   H2O + alpha-D-mannose 6-phosphate(2-) -> D-mannopyranose + phosphate  (cytosol)
   Genes: LFMAKBMB_03030 or LFMAKBMB_02048 or LFMAKBMB_00006 or LFMAKBMB_04480

119. phosphomannomutase (PMANM), EC 5.4.2.8
   alpha-D-mannose 1-phosphate(2-) <-> alpha-D-mannose 6-phosphate(2-)  (cytosol)
   Genes: LFMAKBMB_01726

120. L-ribulokinase (L-ribulose) (RBK_L1), EC 2.7.1.16
   ATP(4-) + L-ribulose -> ADP(3-) + hydron + L-ribulose 5-phosphate(2-)  (cytosol)
   Genes: LFMAKBMB_03767

121. 2-dehydro-3-deoxygluconokinase (DDGLK), EC 2.7.1.178, 2.7.1.45
   2-dehydro-3-deoxy-D-gluconate + ATP(4-) -> 2-dehydro-3-deoxy-6-phosphonato-D-gluconate(3-) + ADP(3-) + hydron  (cytosol)
   Genes: LFMAKBMB_00187

122. Phosphofructokinase (T6PK)
   ATP(4-) + D-tagatopyranose 1-phosphate(2-) -> ADP(3-) + hydron + D-tagatofuranose 1,6-bisphosphate(4-)  (cytosol)
   Genes: LFMAKBMB_04339

123. fructose-1-phosphate kinase (FRUK), EC 2.7.1.56
   ATP(4-) + beta-D-fructofuranose 1-phosphate(2-) -> ADP(3-) + beta-D-fructofuranose 1,6-bisphosphate(4-) + hydron  (cytosol)
   Genes: LFMAKBMB_01596

124. L-fuculokinase (FCLK), EC 2.7.1.51
   ATP(4-) + L-fuculose -> ADP(3-) + L-fuculose 1-phosphate(2-) + hydron  (cytosol)
   Genes: LFMAKBMB_01005

125. N-acetyl-D-mannosamine kinase (AMANK), EC 2.7.1.60
   N-acetyl-D-mannosamine + ATP(4-) -> N-acetyl-D-mannopyranosamine 6-phosphate(2-) + ADP(3-) + hydron  (cytosol)
   Genes: LFMAKBMB_00487

126. N-acetylmannosamine 6-phosphate epimerase (AMANAPEr), EC 5.1.3.9
   N-acetyl-D-mannopyranosamine 6-phosphate(2-) <-> N-acetyl-D-glucosamine 6-phosphate(2-)  (cytosol)
   Genes: LFMAKBMB_00486

127. N-acetylglucosamine-6-phosphate deacetylase (AGDC), EC 3.5.1.25
   N-acetyl-D-glucosamine 6-phosphate(2-) + H2O -> acetate + alpha-D-glucosamine 6-phosphate(1-)  (cytosol)
   Genes: LFMAKBMB_03179

128. glucosamine-6-phosphate deaminase (G6PDA), EC 3.5.99.6
   alpha-D-glucosamine 6-phosphate(1-) + H2O -> beta-D-fructofuranose 6-phosphate(2-) + ammonium  (cytosol)
   Genes: LFMAKBMB_03178

129. 2-dehydro-3-deoxygalactonokinase (DDGALK), EC 2.7.1.178, 2.7.1.58
   2-dehydro-3-deoxy-D-galactonate + ATP(4-) -> 6-phosphonato-2-dehydro-3-deoxy-D-galactate(3-) + ADP(3-) + hydron  (cytosol)
   Genes: LFMAKBMB_00009

130. Fructoselysine Kinase (FRULYSK)
   ATP(4-) + fructosyllysine(1+) -> ADP(3-) + fructoselysine 6-phosphate(1-) + hydron  (cytosol)
   Genes: LFMAKBMB_00337

131. Fructoselysine phosphate deglycase (FRULYSDG)
   fructoselysine 6-phosphate(1-) + H2O <-> D-glucopyranose 6-phosphate(2-) + L-lysinium(1+)  (cytosol)
   Genes: LFMAKBMB_00339

132. phosphoglucomutase (PGMT), EC 5.4.2.2, 5.4.2.5, 5.4.2.8
   D-glucopyranose 1-phosphate(2-) <-> D-glucopyranose 6-phosphate(2-)  (cytosol)
   Genes: LFMAKBMB_01120 or LFMAKBMB_03167 or LFMAKBMB_02493

133. alpha,alpha-trehalose-phosphate synthase (UDP-forming) (TRE6PS), EC 2.4.1.15
   D-glucopyranose 6-phosphate(2-) + UDP-alpha-D-glucose(2-) -> hydron + alpha,alpha-trehalose 6-phosphate(2-) + UDP(3-)  (cytosol)
   Genes: LFMAKBMB_01880

134. trehalose-6-phosphate hydrolase (TRE6PH), EC 3.2.1.122, 3.2.1.93
   H2O + alpha,alpha-trehalose 6-phosphate(2-) -> D-glucopyranose 6-phosphate(2-) + D-glucopyranose  (cytosol)
   Genes: LFMAKBMB_03988

135. trehalose-phosphatase (TRE6PP), EC 3.1.3.12
   H2O + alpha,alpha-trehalose 6-phosphate(2-) -> phosphate + alpha,alpha-trehalose  (cytosol)
   Genes: LFMAKBMB_01879

136. alpha,alpha-trehalase (TREH), EC 3.2.1.28
   H2O + alpha,alpha-trehalose -> 2 D-glucopyranose  (cytosol)
   Genes: LFMAKBMB_00194

137. ribose 1-phosphokinase (R1PK)
   ATP(4-) + alpha-D-ribose 1-phosphate(2-) -> ADP(3-) + hydron + alpha-D-ribose 1,5-bisphosphate(4-)  (cytosol)

138. ribose-1,5-bisphosphokinase (R15BPK), EC 2.7.4.23
   ATP(4-) + alpha-D-ribose 1,5-bisphosphate(4-) -> ADP(3-) + 5-O-phosphonato-alpha-D-ribofuranosyl diphosphate(5-)  (cytosol)
   Genes: LFMAKBMB_04143

139. Allose kinase (ALLK), EC 2.7.1.55
   aldehydo-D-allose + ATP(4-) -> ADP(3-) + D-allose 6-phosphate(2-) + hydron  (cytosol)
   Genes: LFMAKBMB_04153

140. Allose 6-phosphate isomerase (ALLPI), EC 5.3.1.6
   D-allose 6-phosphate(2-) <-> D-psicose 6-phosphate(2-)  (cytosol)
   Genes: LFMAKBMB_04147

141. rhamnulokinase (RMK), EC 2.7.1.5
   ATP(4-) + L-rhamnulose -> ADP(3-) + hydron + L-rhamnulose 1-phosphate(2-)  (cytosol)
   Genes: LFMAKBMB_04400

142. L-xylulokinase (XYLK2), EC 2.7.1.53
   ATP(4-) + L-xylulose -> ADP(3-) + hydron + L-xylulose 5-phosphate(2-)  (cytosol)
   Genes: LFMAKBMB_03767 or LFMAKBMB_00129

143. 6-deoxy-6-sulfofructose kinase (6D6SFK)
   ATP(4-) + 6-deoxy-6-sulfo-D-fructofuranose(1-) -> ADP(3-) + hydron + 6-deoxy-6-sulfo-D-fructofuranose 1-phosphate(3-)  (cytosol)
   Genes: LFMAKBMB_04424

144. 6-deoxy-6-sulfofructose-1-phosphate aldolase (6D6SPA)
   6-deoxy-6-sulfo-D-fructofuranose 1-phosphate(3-) -> glycerone phosphate(2-) + 3-sulfolactaldehyde(1-)  (cytosol)
   Genes: LFMAKBMB_04426

145. ?-D-ribose 1-methylphosphonate 5-triphosphate synthase (ARMEPNS)
   ATP(4-) + methylphosphonate(1-) -> adenine + alpha-D-ribose 1-methylphosphonate 5-triphosphate(5-)  (cytosol)
   Genes: LFMAKBMB_04141 and LFMAKBMB_04137 and LFMAKBMB_04138 and LFMAKBMB_04136

146. RPnTP hydrolase (RPNTPH)
   H2O + alpha-D-ribose 1-methylphosphonate 5-triphosphate(5-) -> hydron + diphosphate(3-) + alpha-D-ribose 1-methylphosphonate 5-phosphate(3-)  (cytosol)
   Genes: LFMAKBMB_04142

147. carbon-phosphorous lyase (CPL)
   alpha-D-ribose 1-methylphosphonate 5-phosphate(3-) -> methane + 5-phosphonato-alpha-D-ribose cyclic-1,2-phosphate(3-)  (cytosol)
   Genes: LFMAKBMB_04139

148. 5-phospho-?-D-ribosyl 1,2-cyclic phosphate phosphodiesterase (PRCPD)
   H2O + 5-phosphonato-alpha-D-ribose cyclic-1,2-phosphate(3-) -> hydron + alpha-D-ribose 1,5-bisphosphate(4-)  (cytosol)
   Genes: LFMAKBMB_04145

149. UDPglucose--hexose-1-phosphate uridylyltransferase (UGLT), EC 2.7.7.12
   alpha-D-galactose 1-phosphate(2-) + UDP-alpha-D-glucose(2-) <-> D-glucopyranose 1-phosphate(2-) + UDP-alpha-D-galactose(2-)  (cytosol)
   Genes: LFMAKBMB_03094

150. Maltodextrin phosphorylase (maltoheptaose) (__Ecoli_panGEMs__MLTP3)
   Maltoheptaose + phosphate <-> Maltohexaose + D-glucopyranose 1-phosphate(2-)  (cytosol)
   Genes: LFMAKBMB_00294

151. Maltodextrin phosphorylase (maltohexaose) (__Ecoli_panGEMs__MLTP2)
   Maltohexaose + phosphate <-> Maltopentaose + D-glucopyranose 1-phosphate(2-)  (cytosol)
   Genes: LFMAKBMB_00294

152. Maltodextrin glucosidase (maltopentaose) (__Ecoli_panGEMs__MLTG3)
   Maltopentaose + H2O -> Maltotetraose + D-glucopyranose  (cytosol)
   Genes: LFMAKBMB_03438

153. Maltodextrin glucosidase (maltotetraose) (__Ecoli_panGEMs__MLTG2)
   Maltotetraose + H2O -> Maltotriose + D-glucopyranose  (cytosol)
   Genes: LFMAKBMB_03438

154. Maltodextrin glucosidase (maltotriose) (__Ecoli_panGEMs__MLTG1)
   Maltotriose + H2O -> D-glucopyranose + maltose  (cytosol)
   Genes: LFMAKBMB_03438

155. Amylomaltase (maltopentaose) (__Ecoli_panGEMs__AMALT3)
   Maltopentaose + maltose -> Maltohexaose + D-glucopyranose  (cytosol)
   Genes: LFMAKBMB_00295

156. Maltodextrin glucosidase (maltohexaose) (__Ecoli_panGEMs__MLTG4)
   Maltohexaose + H2O -> Maltopentaose + D-glucopyranose  (cytosol)
   Genes: LFMAKBMB_03438

157. Maltodextrin phosphorylase (maltopentaose) (__Ecoli_panGEMs__MLTP1)
   Maltopentaose + phosphate <-> Maltotetraose + D-glucopyranose 1-phosphate(2-)  (cytosol)
   Genes: LFMAKBMB_00294

158. Amylomaltase (maltotetraose) (__Ecoli_panGEMs__AMALT2)
   Maltotetraose + maltose -> Maltopentaose + D-glucopyranose  (cytosol)
   Genes: LFMAKBMB_00295

159. Amylomaltase (maltohexaose) (__Ecoli_panGEMs__AMALT4)
   Maltohexaose + maltose -> Maltoheptaose + D-glucopyranose  (cytosol)
   Genes: LFMAKBMB_00295

160. Maltodextrin glucosidase (maltoheptaose) (__Ecoli_panGEMs__MLTG5)
   Maltoheptaose + H2O -> Maltohexaose + D-glucopyranose  (cytosol)
   Genes: LFMAKBMB_03438

161. Amylomaltase (maltotriose) (__Ecoli_panGEMs__AMALT1)
   Maltotriose + maltose -> Maltotetraose + D-glucopyranose  (cytosol)
   Genes: LFMAKBMB_00295

162. UDPglucose 4-epimerase (UDPG4E), EC 5.1.3.2
   UDP-alpha-D-glucose(2-) <-> UDP-alpha-D-galactose(2-)  (cytosol)
   Genes: LFMAKBMB_03093

163. arabinose-5-phosphate isomerase (A5PISO), EC 5.3.1.13
   D-ribulose 5-phosphate(2-) <-> aldehydo-D-arabinose 5-phosphate(2-)  (cytosol)
   Genes: LFMAKBMB_00517 or LFMAKBMB_01101

164. L-rhamnose isomerase (RMI), EC 5.3.1.14
   L-rhamnopyranose <-> L-rhamnulose  (cytosol)
   Genes: LFMAKBMB_04401

165. L(+)-tartrate dehydratase (TARTD), EC 4.2.1.32
   L-tartrate(2-) -> H2O + oxaloacetate(2-)  (cytosol)
   Genes: LFMAKBMB_00644 and LFMAKBMB_00645

166. D-mannonate hydrolyase (MNNH), EC 4.2.1.8
   D-mannonate -> 2-dehydro-3-deoxy-D-gluconate + H2O  (cytosol)
   Genes: LFMAKBMB_03904

167. altronate hydrolase (ALTRH), EC 4.2.1.7
   D-altronate -> 2-dehydro-3-deoxy-D-gluconate + H2O  (cytosol)
   Genes: LFMAKBMB_04049

168. b-galactosidase (LACZ), EC 3.2.1.108, 3.2.1.23
   H2O + lactose -> alpha-D-galactose + D-glucopyranose  (cytosol)
   Genes: LFMAKBMB_03492

169. xylose isomerase (XYLI1), EC 5.3.1.5
   D-xylopyranose <-> D-xylulose  (cytosol)
   Genes: LFMAKBMB_00144

170. Phosphoglycolate phosphatase (PGLYCP), EC 3.1.3.18
   2-phosphonatoglycolate(3-) + H2O -> glycolate + phosphate  (cytosol)
   Genes: LFMAKBMB_00326

171. Glycolate oxidase (GLYCTO2)
   glycolate + ubiquinone-8 -> glyoxylate + ubiquinol-8  (cytosol)
   Genes: LFMAKBMB_00731 and LFMAKBMB_00732 and LFMAKBMB_00733

172. Glycolate oxidase (GLYCTO3)
   glycolate + menaquinone-8 -> glyoxylate + menaquinol-8  (cytosol)
   Genes: LFMAKBMB_00731 and LFMAKBMB_00732 and LFMAKBMB_00733

173. Glycolate oxidase (GLYCTO4)
   2-demethylmenaquinone-8 + glycolate -> 2-demethylmenaquinol-8 + glyoxylate  (cytosol)
   Genes: LFMAKBMB_00731 and LFMAKBMB_00732 and LFMAKBMB_00733

174. adenosine hydrolase (ADNUC), EC 3.2.2.1, 3.2.2.7, 3.2.2.8
   adenosine + H2O -> adenine + D-ribofuranose  (cytosol)
   Genes: LFMAKBMB_03800

175. L-arabinose isomerase (ARAI), EC 5.3.1.4, 5.3.1.5
   aldehydo-L-arabinose <-> L-ribulose  (cytosol)
   Genes: LFMAKBMB_03768

176. a-galactosidase (melibiose) (DGGH), EC 3.2.1.20, 3.2.1.22
   H2O + melibiose -> alpha-D-galactose + D-glucopyranose  (cytosol)
   Genes: LFMAKBMB_04117

177. L-fucose isomerase (FCI), EC 5.3.1.3
   alpha-L-fucose <-> L-fuculose  (cytosol)
   Genes: LFMAKBMB_01006

178. L-ascorbate 6-phosphate lactonase (__Ecoli_panGEMs__ASCBPL)
   L-ascorbate-6-phosphate + H2O -> 3-dehydro-L-gulonate 6-phosphate + hydron  (cytosol)
   Genes: LFMAKBMB_04035

179. 2-O-alpha-mannosyl-6-phosphate-D-glycerate hydrolase (MANPGH), EC 3.2.1.170
   H2O + 2-O-(6-phospho-alpha-D-mannosyl)-D-glycerate -> D-glycerate + alpha-D-mannose 6-phosphate(2-)  (cytosol)
   Genes: LFMAKBMB_03121

180. N-acetylmuramate 6-phosphate hydrolase (ACM6PH), EC 4.2.1.126
   N-acetyl-beta-muramate 6-phosphate + H2O -> N-acetyl-D-glucosamine 6-phosphate(2-) + (R)-lactate  (cytosol)
   Genes: LFMAKBMB_01343

181. Cytidine hydrolase (CYTDH), EC 3.2.2.3, 3.2.2.8
   cytidine + H2O -> cytosine + D-ribofuranose  (cytosol)
   Genes: LFMAKBMB_01602 or LFMAKBMB_03200 or LFMAKBMB_03800

182. Taurine dioxygenase (TAUDO), EC 1.14.11.17
   2-oxoglutarate(2-) + dioxygen + taurine -> ammonioacetaldehyde + CO2 + hydron + sulfite + succinate(2-)  (cytosol)
   Genes: LFMAKBMB_03469

183. phosphopentomutase 2 (deoxyribose) (PPM2), EC 5.4.2.7
   2-deoxy-alpha-D-ribose 1-phosphate(2-) <-> 2-deoxy-D-ribofuranose 5-phosphate(2-)  (cytosol)
   Genes: LFMAKBMB_03850

184. deoxyribose-phosphate aldolase (DRPA), EC 4.1.2.4
   2-deoxy-D-ribofuranose 5-phosphate(2-) -> acetaldehyde + glyceraldehyde 3-phosphate(2-)  (cytosol)
   Genes: LFMAKBMB_03852

185. N-Acetylneuraminate lyase (ACNML), EC 4.1.3.3
   N-acetyl-beta-neuraminate -> N-acetyl-D-mannosamine + pyruvate  (cytosol)
   Genes: LFMAKBMB_00484

186. glucarate dehydratase (GLCRD), EC 4.2.1.40
   D-glucarate(2-) -> 5-dehydro-4-deoxy-D-glucarate(2-) + H2O  (cytosol)
   Genes: LFMAKBMB_01020 or LFMAKBMB_01021

187. 5-dehydro-4-deoxyglucarate aldolase (GLCRAL), EC 4.1.2.20
   5-dehydro-4-deoxy-D-glucarate(2-) -> 2-hydroxy-3-oxopropanoate + pyruvate  (cytosol)
   Genes: LFMAKBMB_00593

188. hydroxypyruvate isomerase (HPYRI), EC 5.3.1.22
   3-hydroxypyruvate <-> 2-hydroxy-3-oxopropanoate  (cytosol)
   Genes: LFMAKBMB_03335

189. Arbutin 6-phosphate glucohydrolase (AB6PGH), EC 3.2.1.86
   arbutin 6-phosphate(2-) + H2O -> D-glucopyranose 6-phosphate(2-) + hydroquinone  (cytosol)
   Genes: LFMAKBMB_00883 or LFMAKBMB_04581 or LFMAKBMB_01093

190. Phytase (periplasm) (PHYTSpp)
   6 H2O + myo-inositol hexakisphosphate(12-) -> myo-inositol + 6 phosphate  (periplasm)
   Genes: LFMAKBMB_02870

191. alpha,alpha-trehalase (periplasm) (TREHpp), EC 3.2.1.28
   H2O + alpha,alpha-trehalose -> 2 D-glucopyranose  (periplasm)
   Genes: LFMAKBMB_02626

192. Lyxose isomerase (LYXI), EC 5.3.1.-
   L-lyxopyranose -> L-xylulose  (cytosol)
   Genes: LFMAKBMB_04401

193. aldose-1-epimerase (GALM2pp), EC 5.1.3.3
   beta-D-galactose -> alpha-D-galactose  (periplasm)
   Genes: LFMAKBMB_03096

194. UDPgalactose pyrophosphohydrolase (UDPGALPpp), EC 3.6.1.45
   H2O + UDP-alpha-D-galactose(2-) -> alpha-D-galactose 1-phosphate(2-) + 2 hydron + uridine 5'-monophosphate(2-)  (periplasm)
   Genes: LFMAKBMB_03362

195. D-galactose 1-phosphatase (GAL1PPpp), EC 3.1.3.94
   alpha-D-galactose 1-phosphate(2-) + H2O -> alpha-D-galactose + phosphate  (periplasm)
   Genes: LFMAKBMB_02850

196. UDP-N-acetyl-D-glucosamine pyrophosphohydrolase (periplasm) (UACGAMPpp), EC 3.6.1.45
   H2O + UDP-N-acetyl-alpha-D-glucosamine(2-) -> N-acetyl-alpha-D-glucosamine 1-phosphate(2-) + 2 hydron + uridine 5'-monophosphate(2-)  (periplasm)
   Genes: LFMAKBMB_03362

197. N-acetyl-D-glucosamine 1-phosphatase (periplasm) (ACGAM1PPpp), EC 3.1.3.10
   N-acetyl-alpha-D-glucosamine 1-phosphate(2-) + H2O -> N-acetyl-D-glucosamine + phosphate  (periplasm)

198. UDP-N-acetyl-D-galactosamine pyrophosphohydrolase (periplasm) (UACGALPpp), EC 3.6.1.45
   H2O + UDP-N-acetyl-alpha-D-galactosamine(2-) -> N-acetyl-alpha-D-galactosamine 1-phosphate(2-) + 2 hydron + uridine 5'-monophosphate(2-)  (periplasm)
   Genes: LFMAKBMB_03362

199. N-acetyl-D-galactosamine 1-phosphatase (periplasm) (ACGAL1PPpp), EC 3.1.3.10
   N-acetyl-alpha-D-galactosamine 1-phosphate(2-) + H2O -> N-acetyl-alpha-D-galactosamine + phosphate  (periplasm)

200. UDP-D-glucuronate pyrophosphohydrolase (periplasm) (UGLCURPpp)
   H2O + UDP-alpha-D-glucuronate(3-) -> 1-phosphonato-alpha-D-glucuronate(3-) + 2 hydron + uridine 5'-monophosphate(2-)  (periplasm)
   Genes: LFMAKBMB_03362

201. Glucuronate 1-phosphate phosphatase (periplasm) (GUR1PPpp)
   1-phosphonato-alpha-D-glucuronate(3-) + H2O -> D-glucopyranuronate + phosphate  (periplasm)

202. 2,3-diaminopropionate amonnia lyase (__Ecoli_panGEMs__DAPAL)
   2,3-diaminopropionate + H2O -> 2 ammonium + pyruvate  (cytosol)
   Genes: LFMAKBMB_00913

203. b-galactosidase (LACZpp), EC 3.2.1.108, 3.2.1.23
   H2O + lactose -> alpha-D-galactose + D-glucopyranose  (periplasm)
   Genes: LFMAKBMB_01632

204. L-fucose isomerase (ARABDI), EC 5.3.1.3
   D-arabinopyranose <-> D-ribulose  (cytosol)
   Genes: LFMAKBMB_01006

205. ribose 5-phosphate phosphatase (R5PPpp)
   H2O + D-ribofuranose 5-phosphate(2-) -> phosphate + D-ribofuranose  (periplasm)
   Genes: LFMAKBMB_04191 or LFMAKBMB_03457

206. Alpha-amylase (__Ecoli_panGEMs__AAMYL)
   1,4-alpha-D-glucan -> Maltohexaose  (cytosol)
   Genes: LFMAKBMB_01850

207. Alpha-amylase (periplasm) (__Ecoli_panGEMs__AAMYLpp)
   1,4-alpha-D-glucan -> Maltohexaose  (periplasm)
   Genes: LFMAKBMB_00138

208. Uridine hydrolase (URIH), EC 3.2.2.3
   H2O + uridine -> D-ribofuranose + uracil  (cytosol)
   Genes: LFMAKBMB_01602 or LFMAKBMB_03200 or LFMAKBMB_03800

209. galactarate dehydratase (GALCTD), EC 4.2.1.42
   galactarate(2-) -> 5-dehydro-4-deoxy-D-glucarate(2-) + H2O  (cytosol)
   Genes: LFMAKBMB_00591

210. glycerol 2-phosphate phosphatase (periplasmic) (G2PPpp), EC 3.1.3.19
   glycerol 2-phosphate(2-) + H2O -> glycerol + phosphate  (periplasm)
   Genes: LFMAKBMB_04191 or LFMAKBMB_03457

211. UDPglucose pyrophosphohydrolase (UDPGPpp), EC 3.6.1.45, 3.6.1.8, 3.6.1.9
   H2O + UDP-alpha-D-glucose(2-) -> D-glucopyranose 1-phosphate(2-) + 2 hydron + uridine 5'-monophosphate(2-)  (periplasm)
   Genes: LFMAKBMB_03362

212. galactonate dehydratase (GALCTND), EC 4.2.1.140, 4.2.1.6
   D-galactonate -> 2-dehydro-3-deoxy-D-galactonate + H2O  (cytosol)
   Genes: LFMAKBMB_00011

213. 2-deoxyglucose-6-phosphatase (2DOXG6PP), EC 3.1.3.68
   2-deoxy-D-glucopyranose 6-phosphate(2-) + H2O -> 2-deoxy-D-glucopyranose + phosphate  (cytosol)
   Genes: LFMAKBMB_04480 or LFMAKBMB_02048 or LFMAKBMB_01468 or LFMAKBMB_03395

214. 6-phospho-beta-glucosidase (BGLA1)
   6-phosphonato-beta-D-glucosyl-(1->4)-D-glucose(2-) + H2O -> D-glucopyranose 6-phosphate(2-) + D-glucopyranose  (cytosol)
   Genes: LFMAKBMB_02041 or LFMAKBMB_01093 or LFMAKBMB_04581

215. D(-)-tartrate dehydratase (DTARTD), EC 4.2.1.81
   D-tartrate(2-) -> H2O + oxaloacetate(2-)  (cytosol)
   Genes: LFMAKBMB_04114

216. fructoselysine 3-epimerase (FRULYSE)
   psicosyllysine(1+) <-> fructosyllysine(1+)  (cytosol)
   Genes: LFMAKBMB_00338

217. cyclic bis(3->5')diguanylate phosphodiesterase (CDGUNPD)
   c-di-GMP(2-) + H2O -> pGpG(3-) + hydron  (cytosol)
   Genes: LFMAKBMB_01275 or LFMAKBMB_02253 or LFMAKBMB_00188 or LFMAKBMB_02526 or LFMAKBMB_03521

218. 1-O-Methyl-Beta-D-glucuronidase (__Ecoli_panGEMs__METGLCUR)
   1-O-methyl-Beta-D-glucuronate + H2O -> D-glucopyranuronate + methanol  (cytosol)
   Genes: LFMAKBMB_02161

219. glycerol-2-phosphate phosphatase (G2PP), EC 3.1.3.19
   glycerol 2-phosphate(2-) + H2O -> glycerol + phosphate  (cytosol)
   Genes: LFMAKBMB_01244

220. 2-hydroxyethyldisulfide reductase (2HESR)
   2,2'-dithiodiethanol + 2 glutathionate(1-) -> glutathione disulfide(2-) + 2 mercaptoethanol  (cytosol)
   Genes: LFMAKBMB_00714 or LFMAKBMB_01459

221. phenylhydantoinase (PHDA)
   D-5-phenylhydantoin + H2O -> N-carbamoyl-D-phenylglycine  (cytosol)
   Genes: LFMAKBMB_00911

222. hydroxyphenylacetyl-CoA thioesterase (HPACOAT)
   3,4-dihydroxyphenylacetyl-CoA(4-) + H2O -> (3,4-dihydroxyphenyl)acetate + coenzyme A(4-) + hydron  (cytosol)
   Genes: LFMAKBMB_02350

223. chito-oligosaccharide mono-deacetylase (DC6PDA)
   diacetylchitobiose-6'-phosphate(2-) + H2O -> acetate + N'-monoacetylchitobiose-6'-phosphate(1-)  (cytosol)
   Genes: LFMAKBMB_02042

224. monoacetylchitobiose-6-phosphate hydrolase (MC6PH)
   H2O + N'-monoacetylchitobiose-6'-phosphate(1-) -> N-acetyl-D-glucosamine 6-phosphate(2-) + 2-ammonio-2-deoxy-D-glucopyranose  (cytosol)
   Genes: LFMAKBMB_02041

225. erythrose-4-phosphate phosphatase (E4PP)
   D-erythrose 4-phosphate(2-) + H2O -> D-erythrose + phosphate  (cytosol)
   Genes: LFMAKBMB_03030 or LFMAKBMB_01468 or LFMAKBMB_01120 or LFMAKBMB_04480 or LFMAKBMB_02048

226. Ribulose-5-Phosphate Phosphatase (RU5PP)
   H2O + D-ribulose 5-phosphate(2-) -> phosphate + D-ribulose  (cytosol)
   Genes: LFMAKBMB_01468

227. 3-phosphohydroxypyruvate phosphatase (HPYRP)
   3-phosphonatooxypyruvate(3-) + H2O -> 3-hydroxypyruvate + phosphate  (cytosol)
   Genes: LFMAKBMB_01963

228. L-rhamnonate dehydratase (RHMND)
   L-rhamnonate <-> H2O + 2-dehydro-3-deoxy-L-rhamnonate  (cytosol)
   Genes: LFMAKBMB_01517

229. sulfoquinovosidase (SQGH)
   H2O + 3-(alpha-D-6-sulfoquinovosyl)-sn-glycerol(1-) -> glycerol + 6-sulfo-alpha-D-quinovose(1-)  (cytosol)
   Genes: LFMAKBMB_04429

230. sulfoquinovose isomerase (SQVOSI)
   6-sulfo-alpha-D-quinovose(1-) -> 6-deoxy-6-sulfo-D-fructofuranose(1-)  (cytosol)
   Genes: LFMAKBMB_04427

231. D-fructose 1-phosphate phosphatase (F1PP)
   beta-D-fructofuranose 1-phosphate(2-) + H2O -> beta-D-fructofuranose + phosphate  (cytosol)
   Genes: LFMAKBMB_01120 or LFMAKBMB_01468 or LFMAKBMB_03030 or LFMAKBMB_00006

232. 2-hydroxycyclohepta-1,4,6-triene-1-carboxyl-CoA thioesterase (__Ecoli_panGEMs__2HPTCOAT)
   2-hydroxycyclohepta-1,4,6-triene-1-carboxyl-CoA + H2O -> 2-hydroxycyclohepta-1,4,6-triene-1-carboxylate + coenzyme A(4-)  (cytosol)
   Genes: LFMAKBMB_02346

233. D-xylonate dehydratase (DXYLTD)
   D-xylonate <-> 2-dehydro-3-deoxy-D-arabinonate + H2O  (cytosol)
   Genes: GAP